A KEGG organism pathway
Organism: Bacillus sp. Y1 (Prokaryotes > Bacteria > Bacilli > Bacillus) (part 2 of 9)
Genes are placed on KEGG's reference pathway by orthology. The organism may not use every step.

Reaction sequence 7:
5. 3-Methyl-2-oxobutanoic acid <=> L-Valine. L-Valine + 2-Oxoglutarate <=> 3-Methyl-2-oxobutanoic acid + L-Glutamate (R01214, EC 2.6.1.42). Catalysed by branched-chain amino acid aminotransferase: ilvE (DOE78_18135).
6. New starting compound: 2-Oxobutanoate <=> (S)-2-Aceto-2-hydroxybutanoate. Pyruvate + 2-Oxobutanoate <=> (S)-2-Aceto-2-hydroxybutanoate + CO2 (R08648, EC 2.2.1.6). Catalysed by acetolactate synthase I/II/III large subunit: DOE78_14160, DOE78_18130; acetolactate synthase I/III small subunit: DOE78_18125.
7. (S)-2-Aceto-2-hydroxybutanoate <=> (R)-3-Hydroxy-3-methyl-2-oxopentanoate (R05069, EC 1.1.1.86). Catalysed by ketol-acid reductoisomerase: DOE78_18120.
8. (R)-3-Hydroxy-3-methyl-2-oxopentanoate => (R)-2,3-Dihydroxy-3-methylpentanoate. (R)-2,3-Dihydroxy-3-methylpentanoate + NADP+ <=> (R)-3-Hydroxy-3-methyl-2-oxopentanoate + NADPH + H+ (R05068, EC 1.1.1.86). Catalysed by ketol-acid reductoisomerase: DOE78_18120.
9. (R)-2,3-Dihydroxy-3-methylpentanoate <=> (S)-3-Methyl-2-oxopentanoic acid. (R)-2,3-Dihydroxy-3-methylpentanoate <=> (S)-3-Methyl-2-oxopentanoic acid + H2O (R05070, EC 4.2.1.9). Catalysed by dihydroxy-acid dehydratase: ilvD.
10. (S)-3-Methyl-2-oxopentanoic acid <=> L-Isoleucine. L-Isoleucine + 2-Oxoglutarate <=> (S)-3-Methyl-2-oxopentanoic acid + L-Glutamate (R02199, EC 2.6.1.42). Catalysed by branched-chain amino acid aminotransferase: ilvE.

Reaction sequence 8:
1. 5-Phospho-alpha-D-ribose 1-diphosphate + L-Glutamine <=> 5-Phosphoribosylamine. 5-Phosphoribosylamine + Diphosphate + L-Glutamate <=> L-Glutamine + 5-Phospho-alpha-D-ribose 1-diphosphate + H2O (R01072, EC 2.4.2.14). Catalysed by amidophosphoribosyltransferase: DOE78_01860.
2. 5-Phosphoribosylamine <=> 5'-Phosphoribosylglycinamide. ATP + 5-Phosphoribosylamine + Glycine <=> ADP + Orthophosphate + 5'-Phosphoribosylglycinamide (R04144, EC 6.3.4.13). Catalysed by phosphoribosylamine---glycine ligase: DOE78_01880.
3. 5'-Phosphoribosylglycinamide <=> 5'-Phosphoribosyl-N-formylglycinamide. 10-Formyltetrahydrofolate + 5'-Phosphoribosylglycinamide <=> Tetrahydrofolate + 5'-Phosphoribosyl-N-formylglycinamide (R04325, EC 2.1.2.2). Catalysed by phosphoribosylglycinamide formyltransferase 1: DOE78_01870.
4. 5'-Phosphoribosyl-N-formylglycinamide <=> 2-(Formamido)-N1-(5'-phosphoribosyl)acetamidine. ATP + 5'-Phosphoribosyl-N-formylglycinamide + L-Glutamine + H2O <=> ADP + Orthophosphate + 2-(Formamido)-N1-(5'-phosphoribosyl)acetamidine + L-Glutamate (R04463, EC 6.3.5.3). Catalysed by phosphoribosylformylglycinamidine synthase subunit PurS: DOE78_01845; phosphoribosylformylglycinamidine synthase subunit PurQ / glutaminase: DOE78_01850; phosphoribosylformylglycinamidine synthase subunit PurL: DOE78_01855.
5. 2-(Formamido)-N1-(5'-phosphoribosyl)acetamidine <=> Aminoimidazole ribotide. ATP + 2-(Formamido)-N1-(5'-phosphoribosyl)acetamidine <=> ADP + Orthophosphate + Aminoimidazole ribotide (R04208, EC 6.3.3.1). Catalysed by phosphoribosylformylglycinamidine cyclo-ligase: DOE78_01865.
6. Aminoimidazole ribotide <=> 5-Carboxyamino-1-(5-phospho-D-ribosyl)imidazole. ATP + Aminoimidazole ribotide + HCO3- <=> ADP + Orthophosphate + 5-Carboxyamino-1-(5-phospho-D-ribosyl)imidazole (R07404, EC 6.3.4.18). Catalysed by 5-(carboxyamino)imidazole ribonucleotide synthase: DOE78_01830.
7. 5-Carboxyamino-1-(5-phospho-D-ribosyl)imidazole <=> 1-(5-Phospho-D-ribosyl)-5-amino-4-imidazolecarboxylate (R07405, EC 5.4.99.18). Catalysed by 5-(carboxyamino)imidazole ribonucleotide mutase: purE (DOE78_01825).
8. 1-(5-Phospho-D-ribosyl)-5-amino-4-imidazolecarboxylate <=> 1-(5'-Phosphoribosyl)-5-amino-4-(N-succinocarboxamide)-imidazole. ATP + 1-(5-Phospho-D-ribosyl)-5-amino-4-imidazolecarboxylate + L-Aspartate <=> ADP + Orthophosphate + 1-(5'-Phosphoribosyl)-5-amino-4-(N-succinocarboxamide)-imidazole (R04591, EC 6.3.2.6). Catalysed by phosphoribosylaminoimidazole-succinocarboxamide synthase: DOE78_01840.
9. 1-(5'-Phosphoribosyl)-5-amino-4-(N-succinocarboxamide)-imidazole <=> 1-(5'-Phosphoribosyl)-5-amino-4-imidazolecarboxamide. 1-(5'-Phosphoribosyl)-5-amino-4-(N-succinocarboxamide)-imidazole <=> Fumarate + 1-(5'-Phosphoribosyl)-5-amino-4-imidazolecarboxamide (R04559, EC 4.3.2.2). Catalysed by adenylosuccinate lyase: DOE78_01835.
10. 1-(5'-Phosphoribosyl)-5-amino-4-imidazolecarboxamide <=> 1-(5'-Phosphoribosyl)-5-formamido-4-imidazolecarboxamide. 10-Formyltetrahydrofolate + 1-(5'-Phosphoribosyl)-5-amino-4-imidazolecarboxamide <=> Tetrahydrofolate + 1-(5'-Phosphoribosyl)-5-formamido-4-imidazolecarboxamide (R04560, EC 2.1.2.3). Catalysed by phosphoribosylaminoimidazolecarboxamide formyltransferase / IMP cyclohydrolase: purH (DOE78_01875).
11. 1-(5'-Phosphoribosyl)-5-formamido-4-imidazolecarboxamide <=> IMP. IMP + H2O <=> 1-(5'-Phosphoribosyl)-5-formamido-4-imidazolecarboxamide (R01127, EC 3.5.4.10). Catalysed by phosphoribosylaminoimidazolecarboxamide formyltransferase / IMP cyclohydrolase: purH.

Reaction sequence 9:
1. L-Methionine <=> S-Adenosyl-L-methionine. Orthophosphate + Diphosphate + S-Adenosyl-L-methionine <=> ATP + L-Methionine + H2O (R00177, EC 2.5.1.6). Catalysed by S-adenosylmethionine synthetase: DOE78_19470.
2. S-Adenosyl-L-methionine <=> S-Adenosylmethioninamine. S-Adenosyl-L-methionine + H+ <=> S-Adenosylmethioninamine + CO2 (R00178, EC 4.1.1.50). Catalysed by S-adenosylmethionine decarboxylase: DOE78_18390.
3. S-Adenosylmethioninamine <=> 5'-Methylthioadenosine. S-Adenosylmethioninamine + Putrescine <=> 5'-Methylthioadenosine + Spermidine (R01920, EC 2.5.1.16). Catalysed by spermidine synthase: DOE78_23920.
4. 5'-Methylthioadenosine <=> 5-Methylthio-D-ribose. 5'-Methylthioadenosine + H2O <=> Adenine + 5-Methylthio-D-ribose (R01401, EC 3.2.2.9). Catalysed by adenosylhomocysteine nucleosidase: DOE78_17635.
5. 5-Methylthio-D-ribose <=> S-Methyl-5-thio-D-ribose 1-phosphate. ATP + 5-Methylthio-D-ribose <=> ADP + S-Methyl-5-thio-D-ribose 1-phosphate (R04143, EC 2.7.1.100). Catalysed by 5-methylthioribose kinase: DOE78_07010.
  Alternative to steps 4-5: 5'-Methylthioadenosine <=> S-Methyl-5-thio-D-ribose 1-phosphate. 5'-Methylthioadenosine + Orthophosphate <=> Adenine + S-Methyl-5-thio-D-ribose 1-phosphate (R01402, EC 2.4.2.28). Catalysed by purine-nucleoside/S-methyl-5'-thioadenosine phosphorylase / adenosine deaminase: pgeF (DOE78_07780).
6. S-Methyl-5-thio-D-ribose 1-phosphate <=> S-Methyl-5-thio-D-ribulose 1-phosphate (R04420, EC 5.3.1.23). Catalysed by methylthioribose-1-phosphate isomerase: mtnA (DOE78_13460).
7. S-Methyl-5-thio-D-ribulose 1-phosphate <=> 2,3-Diketo-5-methylthiopentyl-1-phosphate. S-Methyl-5-thio-D-ribulose 1-phosphate <=> 2,3-Diketo-5-methylthiopentyl-1-phosphate + H2O (R07392, EC 4.2.1.109). Catalysed by methylthioribulose-1-phosphate dehydratase: DOE78_07035.
8. 2,3-Diketo-5-methylthiopentyl-1-phosphate <=> 2-Hydroxy-3-keto-5-methylthiopentenyl-1-phosphate (R07393, EC 5.3.2.5). Catalysed by 2,3-diketo-5-methylthiopentyl-1-phosphate enolase: DOE78_07025.
9. 2-Hydroxy-3-keto-5-methylthiopentenyl-1-phosphate <=> 1,2-Dihydroxy-5-(methylthio)pent-1-en-3-one. 2-Hydroxy-3-keto-5-methylthiopentenyl-1-phosphate + H2O <=> 1,2-Dihydroxy-5-(methylthio)pent-1-en-3-one + Orthophosphate (R07394, EC 3.1.3.87). Catalysed by 2-hydroxy-3-keto-5-methylthiopentenyl-1-phosphate phosphatase: DOE78_07030, DOE78_12950.
10. 1,2-Dihydroxy-5-(methylthio)pent-1-en-3-one <=> 4-Methylthio-2-oxobutanoic acid. 1,2-Dihydroxy-5-(methylthio)pent-1-en-3-one + Oxygen <=> 4-Methylthio-2-oxobutanoic acid + Formate (R07364, EC 1.13.11.54). Catalysed by 1,2-dihydroxy-3-keto-5-methylthiopentene dioxygenase: DOE78_07040.
11. 4-Methylthio-2-oxobutanoic acid => L-Methionine. L-Glutamine + 4-Methylthio-2-oxobutanoic acid <=> 2-Oxoglutaramate + L-Methionine (R12507, EC 2.6.1.117). Catalysed by L-glutamine---4-(methylsulfanyl)-2-oxobutanoate aminotransferase: DOE78_07020.

Reaction sequence 10:
1. alpha-D-Glucose <=> alpha-D-Glucose 6-phosphate. ATP + alpha-D-Glucose <=> ADP + alpha-D-Glucose 6-phosphate (R01786, EC 2.7.1.2). Catalysed by glucokinase: DOE78_17125.
2. alpha-D-Glucose 6-phosphate <=> D-Fructose 6-phosphate. Reaction R13199 (DOE78_20745), as in step 9 of reaction sequence 5.
3. D-Fructose 6-phosphate <=> D-Fructose 1,6-bisphosphate. ATP + D-Fructose 6-phosphate <=> ADP + D-Fructose 1,6-bisphosphate (R00756, EC 2.7.1.11). Catalysed by 6-phosphofructokinase 1: DOE78_12745, pfkA (DOE78_18480), pfkA (DOE78_19875).
4. D-Fructose 1,6-bisphosphate <=> Glycerone phosphate + D-Glyceraldehyde 3-phosphate (R01068, EC 4.1.2.13). Catalysed by fructose-bisphosphate aldolase, class II: DOE78_12765, DOE78_23825.
5. Glycerone phosphate <=> D-Glyceraldehyde 3-phosphate. D-Glyceraldehyde 3-phosphate <=> Glycerone phosphate (R01015, EC 5.3.1.1). Catalysed by triosephosphate isomerase (TIM): DOE78_22080.
6. D-Glyceraldehyde 3-phosphate <=> 3-Phospho-D-glyceroyl phosphate. D-Glyceraldehyde 3-phosphate + Orthophosphate + NAD+ <=> 3-Phospho-D-glyceroyl phosphate + NADH + H+ (R01061, EC 1.2.1.12, 1.2.1.59). Catalysed by glyceraldehyde 3-phosphate dehydrogenase (phosphorylating): gap (DOE78_22090); glyceraldehyde-3-phosphate dehydrogenase (NAD(P)+) (phosphorylating): DOE78_18395. Alternatively: D-Glyceraldehyde 3-phosphate + Orthophosphate + NADP+ <=> 3-Phospho-D-glyceroyl phosphate + NADPH + H+ (R01063, EC 1.2.1.59). Catalysed by glyceraldehyde-3-phosphate dehydrogenase (NAD(P)+) (phosphorylating): DOE78_18395.
7. 3-Phospho-D-glyceroyl phosphate <=> 3-Phospho-D-glycerate. ATP + 3-Phospho-D-glycerate <=> ADP + 3-Phospho-D-glyceroyl phosphate (R01512, EC 2.7.2.3). Catalysed by phosphoglycerate kinase: pgk (DOE78_22085).
8. 3-Phospho-D-glycerate <=> 2-Phospho-D-glycerate. 2-Phospho-D-glycerate <=> 3-Phospho-D-glycerate (R01518, EC 5.4.2.11, 5.4.2.12). Catalysed by 2,3-bisphosphoglycerate-dependent phosphoglycerate mutase: DOE78_09505, DOE78_12435; 2,3-bisphosphoglycerate-independent phosphoglycerate mutase: DOE78_22075.
9. 2-Phospho-D-glycerate <=> Phosphoenolpyruvate. 2-Phospho-D-glycerate <=> Phosphoenolpyruvate + H2O (R00658, EC 4.2.1.11). Catalysed by enolase 1/2/3: DOE78_22070.
10. Phosphoenolpyruvate <=> Pyruvate. ATP + Pyruvate <=> ADP + Phosphoenolpyruvate (R00200, EC 2.7.1.40). Catalysed by pyruvate kinase: pyk (DOE78_18475).

Reaction sequence 11:
1. 5-Phospho-alpha-D-ribose 1-diphosphate <=> 1-(5-Phospho-D-ribosyl)-ATP. 1-(5-Phospho-D-ribosyl)-ATP + Diphosphate <=> ATP + 5-Phospho-alpha-D-ribose 1-diphosphate (R01071, EC 2.4.2.17). Catalysed by ATP phosphoribosyltransferase: DOE78_22190; ATP phosphoribosyltransferase regulatory subunit: DOE78_22195.
2. 1-(5-Phospho-D-ribosyl)-ATP <=> Phosphoribosyl-AMP. 1-(5-Phospho-D-ribosyl)-ATP + H2O <=> Phosphoribosyl-AMP + Diphosphate (R04035, EC 3.6.1.31). Catalysed by phosphoribosyl-AMP cyclohydrolase / phosphoribosyl-ATP pyrophosphohydrolase: DOE78_22160.
3. Phosphoribosyl-AMP <=> 5-(5-Phospho-D-ribosylaminoformimino)-1-(5-phosphoribosyl)-imidazole-4-carboxamide. Phosphoribosyl-AMP + H2O <=> 5-(5-Phospho-D-ribosylaminoformimino)-1-(5-phosphoribosyl)-imidazole-4-carboxamide (R04037, EC 3.5.4.19). Catalysed by phosphoribosyl-AMP cyclohydrolase / phosphoribosyl-ATP pyrophosphohydrolase: DOE78_22160.
4. 5-(5-Phospho-D-ribosylaminoformimino)-1-(5-phosphoribosyl)-imidazole-4-carboxamide <=> N-(5'-Phospho-D-1'-ribulosylformimino)-5-amino-1-(5''-phospho-D-ribosyl)-4-imidazolecarboxamide (R04640, EC 5.3.1.16). Catalysed by phosphoribosylformimino-5-aminoimidazole carboxamide ribotide isomerase: hisA (DOE78_22170).
5. N-(5'-Phospho-D-1'-ribulosylformimino)-5-amino-1-(5''-phospho-D-ribosyl)-4-imidazolecarboxamide <=> D-erythro-1-(Imidazol-4-yl)glycerol 3-phosphate. N-(5'-Phospho-D-1'-ribulosylformimino)-5-amino-1-(5''-phospho-D-ribosyl)-4-imidazolecarboxamide + L-Glutamine <=> D-erythro-1-(Imidazol-4-yl)glycerol 3-phosphate + 1-(5'-Phosphoribosyl)-5-amino-4-imidazolecarboxamide + L-Glutamate (R04558, EC 4.3.2.10). Catalysed by imidazole glycerol-phosphate synthase subunit HisF: DOE78_22165; imidazole glycerol-phosphate synthase subunit HisH: hisH (DOE78_22175).
6. D-erythro-1-(Imidazol-4-yl)glycerol 3-phosphate <=> 3-(Imidazol-4-yl)-2-oxopropyl phosphate. D-erythro-1-(Imidazol-4-yl)glycerol 3-phosphate <=> 3-(Imidazol-4-yl)-2-oxopropyl phosphate + H2O (R03457, EC 4.2.1.19). Catalysed by imidazoleglycerol-phosphate dehydratase: DOE78_22180.
7. 3-(Imidazol-4-yl)-2-oxopropyl phosphate <=> L-Histidinol phosphate. L-Histidinol phosphate + 2-Oxoglutarate <=> 3-(Imidazol-4-yl)-2-oxopropyl phosphate + L-Glutamate (R03243, EC 2.6.1.9). Catalysed by histidinol-phosphate aminotransferase: DOE78_16055.
8. L-Histidinol phosphate <=> L-Histidinol. L-Histidinol phosphate + H2O <=> L-Histidinol + Orthophosphate (R03013, EC 3.1.3.15). Catalysed by histidinol-phosphatase (PHP family): DOE78_16290, DOE78_18670.
9. L-Histidinol <=> L-Histidinal. L-Histidinol + NAD+ <=> L-Histidinal + NADH + H+ (R03012, EC 1.1.1.23). Catalysed by histidinol dehydrogenase: hisD (DOE78_22185).
10. L-Histidinal <=> L-Histidine. L-Histidinal + H2O + NAD+ <=> L-Histidine + NADH + H+ (R01163, EC 1.1.1.23). Catalysed by histidinol dehydrogenase: hisD.

Reaction sequence 12:
1. L-Aspartate <=> 4-Phospho-L-aspartate. ATP + L-Aspartate <=> ADP + 4-Phospho-L-aspartate (R00480, EC 2.7.2.4). Catalysed by aspartate kinase: DOE78_08455, DOE78_14810, DOE78_18230.
2. 4-Phospho-L-aspartate <=> L-Aspartate 4-semialdehyde. L-Aspartate 4-semialdehyde + Orthophosphate + NADP+ <=> 4-Phospho-L-aspartate + NADPH + H+ (R02291, EC 1.2.1.11). Catalysed by aspartate-semialdehyde dehydrogenase: asd (DOE78_08450).
3. L-Aspartate 4-semialdehyde <=> (2S,4S)-4-Hydroxy-2,3,4,5-tetrahydrodipicolinate. L-Aspartate 4-semialdehyde + Pyruvate <=> (2S,4S)-4-Hydroxy-2,3,4,5-tetrahydrodipicolinate + H2O (R10147, EC 4.3.3.7). Catalysed by 4-hydroxy-tetrahydrodipicolinate synthase: dapA (DOE78_02090), DOE78_08460.
4. (2S,4S)-4-Hydroxy-2,3,4,5-tetrahydrodipicolinate <=> 2,3,4,5-Tetrahydrodipicolinate. 2,3,4,5-Tetrahydrodipicolinate + NAD+ + H2O <=> (2S,4S)-4-Hydroxy-2,3,4,5-tetrahydrodipicolinate + NADH + H+ (R04198, EC 1.17.1.8). Catalysed by 4-hydroxy-tetrahydrodipicolinate reductase: DOE78_15980. Alternatively: 2,3,4,5-Tetrahydrodipicolinate + NADP+ + H2O <=> (2S,4S)-4-Hydroxy-2,3,4,5-tetrahydrodipicolinate + NADPH + H+ (R04199, EC 1.17.1.8). Catalysed by 4-hydroxy-tetrahydrodipicolinate reductase: DOE78_15980.
5. 2,3,4,5-Tetrahydrodipicolinate <=> N-Acetyl-L-2-amino-6-oxopimelate. 2,3,4,5-Tetrahydrodipicolinate + Acetyl-CoA + H2O <=> N-Acetyl-L-2-amino-6-oxopimelate + CoA (R04364, EC 2.3.1.89). Catalysed by tetrahydrodipicolinate N-acetyltransferase: dapD (DOE78_07280).
6. N-Acetyl-L-2-amino-6-oxopimelate <=> N6-Acetyl-LL-2,6-diaminoheptanedioate. N6-Acetyl-LL-2,6-diaminoheptanedioate + 2-Oxoglutarate <=> N-Acetyl-L-2-amino-6-oxopimelate + L-Glutamate (R04467, EC 2.6.1.-). Catalysed by aminotransferase: DOE78_07190.
7. N6-Acetyl-LL-2,6-diaminoheptanedioate <=> LL-2,6-Diaminoheptanedioate. N6-Acetyl-LL-2,6-diaminoheptanedioate + H2O <=> Acetate + LL-2,6-Diaminoheptanedioate (R02733, EC 3.5.1.47). Catalysed by N-acetyldiaminopimelate deacetylase: DOE78_07285.
8. LL-2,6-Diaminoheptanedioate <=> meso-2,6-Diaminoheptanedioate (R02735, EC 5.1.1.7). Catalysed by diaminopimelate epimerase: DOE78_15210.
9. meso-2,6-Diaminoheptanedioate <=> L-Lysine. meso-2,6-Diaminoheptanedioate <=> L-Lysine + CO2 (R00451, EC 4.1.1.20). Catalysed by diaminopimelate decarboxylase: lysA (DOE78_16390).

Reaction sequence 13:
1. GTP <=> 2,5-Diamino-6-(5-phospho-D-ribosylamino)pyrimidin-4(3H)-one. GTP + 4 H2O <=> Formate + 2,5-Diamino-6-(5-phospho-D-ribosylamino)pyrimidin-4(3H)-one + 2 Orthophosphate (R00425, EC 3.5.4.25). Catalysed by GTP cyclohydrolase II: DOE78_14125; 3,4-dihydroxy 2-butanone 4-phosphate synthase / GTP cyclohydrolase II: DOE78_24045.
2. 2,5-Diamino-6-(5-phospho-D-ribosylamino)pyrimidin-4(3H)-one <=> 5-Amino-6-(5'-phosphoribosylamino)uracil. 2,5-Diamino-6-(5-phospho-D-ribosylamino)pyrimidin-4(3H)-one + H2O <=> 5-Amino-6-(5'-phosphoribosylamino)uracil + Ammonia (R03459, EC 3.5.4.26). Catalysed by diaminohydroxyphosphoribosylaminopyrimidine deaminase / 5-amino-6-(5-phosphoribosylamino)uracil reductase: ribD (DOE78_14120).
3. 5-Amino-6-(5'-phosphoribosylamino)uracil <=> 5-Amino-6-(5'-phospho-D-ribitylamino)uracil. 5-Amino-6-(5'-phospho-D-ribitylamino)uracil + NADP+ <=> 5-Amino-6-(5'-phosphoribosylamino)uracil + NADPH + H+ (R03458, EC 1.1.1.193). Catalysed by diaminohydroxyphosphoribosylaminopyrimidine deaminase / 5-amino-6-(5-phosphoribosylamino)uracil reductase: ribD.
4. 5-Amino-6-(5'-phospho-D-ribitylamino)uracil <=> 5-Amino-6-(1-D-ribitylamino)uracil. 5-Amino-6-(5'-phospho-D-ribitylamino)uracil + H2O <=> 5-Amino-6-(1-D-ribitylamino)uracil + Orthophosphate (R07280, EC 3.1.3.104). Catalysed by 5-amino-6-(5-phospho-D-ribitylamino)uracil phosphatase: DOE78_06410.
5. New starting compound: D-Ribulose 5-phosphate <=> L-3,4-Dihydroxybutan-2-one 4-phosphate. D-Ribulose 5-phosphate <=> L-3,4-Dihydroxybutan-2-one 4-phosphate + Formate (R07281, EC 4.1.99.12). Catalysed by 3,4-dihydroxy 2-butanone 4-phosphate synthase / GTP cyclohydrolase II: DOE78_24045.
6. 5-Amino-6-(1-D-ribitylamino)uracil + L-3,4-Dihydroxybutan-2-one 4-phosphate <=> 6,7-Dimethyl-8-(D-ribityl)lumazine. 5-Amino-6-(1-D-ribitylamino)uracil + L-3,4-Dihydroxybutan-2-one 4-phosphate <=> 6,7-Dimethyl-8-(D-ribityl)lumazine + 2 H2O + Orthophosphate (R04457, EC 2.5.1.78). Catalysed by 6,7-dimethyl-8-ribityllumazine synthase: DOE78_24040.
7. 6,7-Dimethyl-8-(D-ribityl)lumazine <=> Riboflavin. 2 6,7-Dimethyl-8-(D-ribityl)lumazine <=> Riboflavin + 5-Amino-6-(1-D-ribitylamino)uracil (R00066, EC 2.5.1.9). Catalysed by riboflavin synthase: DOE78_24050.
8. Riboflavin <=> FMN. ATP + Riboflavin <=> ADP + FMN (R00549, EC 2.7.1.26). Catalysed by riboflavin kinase / FMN adenylyltransferase: DOE78_08410.
9. FMN <=> FAD. ATP + FMN <=> Diphosphate + FAD (R00161, EC 2.7.7.2). Catalysed by riboflavin kinase / FMN adenylyltransferase: DOE78_08410.

Reaction sequence 14:
1. Oxaloacetate <=> Phosphoenolpyruvate. ATP + Oxaloacetate <=> ADP + Phosphoenolpyruvate + CO2 (R00341, EC 4.1.1.49). Catalysed by phosphoenolpyruvate carboxykinase (ATP): pckA (DOE78_19475).
2. Phosphoenolpyruvate <=> 2-Phospho-D-glycerate. Reaction R00658 (DOE78_22070), as in step 9 of reaction sequence 10.
3. 2-Phospho-D-glycerate <=> 3-Phospho-D-glycerate. Reaction R01518 (DOE78_09505, DOE78_12435, DOE78_22075), as in step 8 of reaction sequence 10.
4. 3-Phospho-D-glycerate <=> 3-Phospho-D-glyceroyl phosphate. Reaction R01512 (pgk), as in step 7 of reaction sequence 10.
5. 3-Phospho-D-glyceroyl phosphate <=> D-Glyceraldehyde 3-phosphate. Reaction R01061 (gap, DOE78_18395), as in step 6 of reaction sequence 10. Alternatively: Reaction R01063 (DOE78_18395), as in step 6 of reaction sequence 10.
6. D-Glyceraldehyde 3-phosphate <=> Glycerone phosphate. Reaction R01015 (DOE78_22080), as in step 5 of reaction sequence 10.
7. Glycerone phosphate + D-Glyceraldehyde 3-phosphate <=> D-Fructose 1,6-bisphosphate. Reaction R01068 (DOE78_12765, DOE78_23825), as in step 4 of reaction sequence 10.
8. D-Fructose 1,6-bisphosphate <=> D-Fructose 6-phosphate. D-Fructose 1,6-bisphosphate + H2O <=> D-Fructose 6-phosphate + Orthophosphate (R00762, EC 3.1.3.11). Catalysed by fructose-1,6-bisphosphatase III: DOE78_13990.

Reaction sequence 15:
1. Chorismate <=> Isochorismate (R01717, EC 5.4.4.2). Catalysed by menaquinone-specific isochorismate synthase: DOE78_19610.
2. Isochorismate <=> 2-Succinyl-5-enolpyruvyl-6-hydroxy-3-cyclohexene-1-carboxylate. Isochorismate + 2-Oxoglutarate <=> 2-Succinyl-5-enolpyruvyl-6-hydroxy-3-cyclohexene-1-carboxylate + CO2 (R08165, EC 2.2.1.9). Catalysed by 2-succinyl-5-enolpyruvyl-6-hydroxy-3-cyclohexene-1-carboxylate synthase: DOE78_19605.
3. 2-Succinyl-5-enolpyruvyl-6-hydroxy-3-cyclohexene-1-carboxylate <=> (1R,6R)-6-Hydroxy-2-succinylcyclohexa-2,4-diene-1-carboxylate. 2-Succinyl-5-enolpyruvyl-6-hydroxy-3-cyclohexene-1-carboxylate <=> (1R,6R)-6-Hydroxy-2-succinylcyclohexa-2,4-diene-1-carboxylate + Pyruvate (R08166, EC 4.2.99.20). Catalysed by 2-succinyl-6-hydroxy-2,4-cyclohexadiene-1-carboxylate synthase: menH (DOE78_19600).
4. (1R,6R)-6-Hydroxy-2-succinylcyclohexa-2,4-diene-1-carboxylate <=> 2-Succinylbenzoate. 2-Succinylbenzoate + H2O <=> (1R,6R)-6-Hydroxy-2-succinylcyclohexa-2,4-diene-1-carboxylate (R04031, EC 4.2.1.113). Catalysed by o-succinylbenzoate synthase: menC (DOE78_05035), menC (DOE78_19575).
5. 2-Succinylbenzoate <=> 2-Succinylbenzoyl-CoA. ATP + 2-Succinylbenzoate + CoA <=> AMP + Diphosphate + 2-Succinylbenzoyl-CoA (R04030, EC 6.2.1.26). Catalysed by o-succinylbenzoate---CoA ligase: menE (DOE78_19580).
6. 2-Succinylbenzoyl-CoA <=> 1,4-Dihydroxy-2-naphthoyl-CoA. 2-Succinylbenzoyl-CoA <=> 1,4-Dihydroxy-2-naphthoyl-CoA + H2O (R07263, EC 4.1.3.36). Catalysed by naphthoate synthase: DOE78_19595.
7. 1,4-Dihydroxy-2-naphthoyl-CoA <=> 1,4-Dihydroxy-2-naphthoate. 1,4-Dihydroxy-2-naphthoyl-CoA + H2O <=> 1,4-Dihydroxy-2-naphthoate + CoA (R07262, EC 3.1.2.28). Catalysed by 1,4-dihydroxy-2-naphthoyl-CoA hydrolase: DOE78_20885.
8. 1,4-Dihydroxy-2-naphthoate + all-trans-Polyprenyl diphosphate <=> Demethylmenaquinol. all-trans-Polyprenyl diphosphate + 1,4-Dihydroxy-2-naphthoate <=> Demethylmenaquinol + Diphosphate + CO2 (R10757, EC 2.5.1.74). Catalysed by 1,4-dihydroxy-2-naphthoate polyprenyltransferase: DOE78_19615.
9. Demethylmenaquinol <=> Menaquinol. Demethylmenaquinol + S-Adenosyl-L-methionine <=> Menaquinol + S-Adenosyl-L-homocysteine (R09736, EC 2.1.1.163). Catalysed by demethylmenaquinone methyltransferase / 2-methoxy-6-polyprenyl-1,4-benzoquinol methylase: DOE78_16090.

Reaction sequence 16 (genes listed for only part of it):
1. L-Aspartate <=> 4-Phospho-L-aspartate. Reaction R00480 (DOE78_08455, DOE78_14810, DOE78_18230), as in step 1 of reaction sequence 12.
2. 4-Phospho-L-aspartate <=> L-Aspartate 4-semialdehyde. Reaction R02291 (asd), as in step 2 of reaction sequence 12.
3. L-Aspartate 4-semialdehyde <=> L-Homoserine. L-Homoserine + NAD+ <=> L-Aspartate 4-semialdehyde + NADH + H+ (R01773, EC 1.1.1.3). Catalysed by homoserine dehydrogenase: DOE78_06860, DOE78_21025. Alternatively: L-Homoserine + NADP+ <=> L-Aspartate 4-semialdehyde + NADPH + H+ (R01775, EC 1.1.1.3). Catalysed by homoserine dehydrogenase: DOE78_06860, DOE78_21025.
4. L-Homoserine <=> O-Succinyl-L-homoserine. Succinyl-CoA + L-Homoserine <=> CoA + O-Succinyl-L-homoserine (R01777, EC 2.3.1.46). Catalysed by homoserine O-succinyltransferase/O-acetyltransferase: DOE78_15610.
5. O-Succinyl-L-homoserine <=> L-Cystathionine. O-Succinyl-L-homoserine + L-Cysteine <=> L-Cystathionine + Succinate (R03260, EC 2.5.1.48). Catalysed by cystathionine gamma-synthase: DOE78_03110, DOE78_14610.
6. From the product of step 3: L-Homoserine <=> O-Phospho-L-homoserine. ATP + L-Homoserine <=> ADP + O-Phospho-L-homoserine (R01771, EC 2.7.1.39). Catalysed by homoserine kinase: DOE78_21015; homoserine kinase type II: DOE78_11970.
7. O-Phospho-L-homoserine <=> L-Cystathionine. Reaction R13363. No gene is listed for this step.
8. L-Cystathionine <=> L-Homocysteine. L-Cystathionine + H2O <=> L-Homocysteine + Ammonia + Pyruvate (R01286, EC 4.4.1.13). Catalysed by cysteine-S-conjugate beta-lyase: DOE78_14615; cysteine-S-conjugate beta-lyase: DOE78_20805.
9. L-Homocysteine <=> L-Methionine. 5-Methyltetrahydrofolate + L-Homocysteine <=> Tetrahydrofolate + L-Methionine (R00946, EC 2.1.1.13). Catalysed by 5-methyltetrahydrofolate--homocysteine methyltransferase: metH (DOE78_14625); methionine synthase / methylenetetrahydrofolate reductase (NADH): DOE78_14620.

Reaction sequence 17:
1. D-Glyceraldehyde 3-phosphate + Pyruvate <=> 1-Deoxy-D-xylulose 5-phosphate. Pyruvate + D-Glyceraldehyde 3-phosphate <=> 1-Deoxy-D-xylulose 5-phosphate + CO2 (R05636, EC 2.2.1.7). Catalysed by 1-deoxy-D-xylulose-5-phosphate synthase: DOE78_16840.
2. 1-Deoxy-D-xylulose 5-phosphate <=> 2-C-Methyl-D-erythritol 4-phosphate. 2-C-Methyl-D-erythritol 4-phosphate + NADP+ <=> 1-Deoxy-D-xylulose 5-phosphate + NADPH + H+ (R05688, EC 1.1.1.267). Catalysed by 1-deoxy-D-xylulose-5-phosphate reductoisomerase: DOE78_08350.
3. 2-C-Methyl-D-erythritol 4-phosphate <=> 4-(Cytidine 5'-diphospho)-2-C-methyl-D-erythritol. 2-C-Methyl-D-erythritol 4-phosphate + CTP <=> 4-(Cytidine 5'-diphospho)-2-C-methyl-D-erythritol + Diphosphate (R05633, EC 2.7.7.60). Catalysed by 2-C-methyl-D-erythritol 4-phosphate cytidylyltransferase: DOE78_00580.
4. 4-(Cytidine 5'-diphospho)-2-C-methyl-D-erythritol <=> 2-Phospho-4-(cytidine 5'-diphospho)-2-C-methyl-D-erythritol. 4-(Cytidine 5'-diphospho)-2-C-methyl-D-erythritol + ATP <=> 2-Phospho-4-(cytidine 5'-diphospho)-2-C-methyl-D-erythritol + ADP (R05634, EC 2.7.1.148). Catalysed by 4-diphosphocytidyl-2-C-methyl-D-erythritol kinase: DOE78_00285.
5. 2-Phospho-4-(cytidine 5'-diphospho)-2-C-methyl-D-erythritol <=> 2-C-Methyl-D-erythritol 2,4-cyclodiphosphate. 2-Phospho-4-(cytidine 5'-diphospho)-2-C-methyl-D-erythritol <=> 2-C-Methyl-D-erythritol 2,4-cyclodiphosphate + CMP (R05637, EC 4.6.1.12). Catalysed by 2-C-methyl-D-erythritol 2,4-cyclodiphosphate synthase: DOE78_00585.
6. 2-C-Methyl-D-erythritol 2,4-cyclodiphosphate <=> 1-Hydroxy-2-methyl-2-butenyl 4-diphosphate. 2-C-Methyl-D-erythritol 2,4-cyclodiphosphate + 2 Reduced ferredoxin <=> 1-Hydroxy-2-methyl-2-butenyl 4-diphosphate + H2O + 2 Oxidized ferredoxin (R08689, EC 1.17.7.1). Catalysed by (E)-4-hydroxy-3-methylbut-2-enyl-diphosphate synthase: DOE78_17265. Alternatively: 1-Hydroxy-2-methyl-2-butenyl 4-diphosphate + H2O + Oxidized flavodoxin <=> 2-C-Methyl-D-erythritol 2,4-cyclodiphosphate + Reduced flavodoxin (R10859, EC 1.17.7.3). Catalysed by (E)-4-hydroxy-3-methylbut-2-enyl-diphosphate synthase: DOE78_17265.
7. 1-Hydroxy-2-methyl-2-butenyl 4-diphosphate <=> Isopentenyl diphosphate. 1-Hydroxy-2-methyl-2-butenyl 4-diphosphate + 2 Reduced ferredoxin + 2 H+ <=> Isopentenyl diphosphate + 2 Oxidized ferredoxin + H2O (R05884, EC 1.17.7.4). Catalysed by 4-hydroxy-3-methylbut-2-en-1-yl diphosphate reductase: DOE78_17315.
8. Isopentenyl diphosphate <=> Dimethylallyl diphosphate (R01123, EC 5.3.3.2). Catalysed by isopentenyl-diphosphate Delta-isomerase: DOE78_16160.

Reaction sequence 18:
1. L-Glutamyl-tRNA(Glu) <=> (S)-4-Amino-5-oxopentanoate. L-Glutamyl-tRNA(Glu) + NADPH + H+ <=> (S)-4-Amino-5-oxopentanoate + tRNA(Glu) + NADP+ (R04109, EC 1.2.1.70). Catalysed by glutamyl-tRNA reductase: DOE78_18060.
2. (S)-4-Amino-5-oxopentanoate <=> 5-Aminolevulinate. 5-Aminolevulinate <=> (S)-4-Amino-5-oxopentanoate (R02272, EC 5.4.3.8). Catalysed by glutamate-1-semialdehyde 2,1-aminomutase: DOE78_05220, hemL (DOE78_18035).
3. 5-Aminolevulinate <=> Porphobilinogen. 2 5-Aminolevulinate <=> Porphobilinogen + 2 H2O (R00036, EC 4.2.1.24). Catalysed by porphobilinogen synthase: DOE78_18040.
4. Porphobilinogen <=> Hydroxymethylbilane. 4 Porphobilinogen + H2O <=> Hydroxymethylbilane + 4 Ammonia (R00084, EC 2.5.1.61). Catalysed by hydroxymethylbilane synthase: DOE78_18050.
5. Hydroxymethylbilane <=> Uroporphyrinogen III. Hydroxymethylbilane <=> Uroporphyrinogen III + H2O (R03165, EC 4.2.1.75). Catalysed by uroporphyrinogen-III synthase: DOE78_05455, DOE78_18045; uroporphyrinogen III methyltransferase / synthase: cobA (DOE78_13295).
6. Uroporphyrinogen III <=> Coproporphyrinogen III. Uroporphyrinogen III <=> Coproporphyrinogen III + 4 CO2 (R03197, EC 4.1.1.37). Catalysed by uroporphyrinogen decarboxylase: DOE78_06025.
7. Coproporphyrinogen III <=> Coproporphyrin III. Coproporphyrinogen III + 3 Oxygen <=> Coproporphyrin III + 3 Hydrogen peroxide (R04178, EC 1.3.3.15). Catalysed by protoporphyrinogen/coproporphyrinogen III oxidase: DOE78_06035.

Name of this pathway: Metabolic pathways - Bacillus sp. Y1
KEGG pathway bacq01100
